AGORA2 Salmonella enterica subsp enterica serovar Newport str JS09102: Glycolysis/gluconeogenesis
Organism: Salmonella enterica subsp enterica serovar Newport str JS09102
38 reactions and 59 genes.

- Water + Salicin 6-phosphate => 2-(Hydroxymethyl)phenol + D-Glucose 6-phosphate in the cytosol. 6-phospho-beta-glucosidase (EC 3.2.1.86), encoded by G209_RS34910 or WP_000078778.1 or WP_001270479.1 or WP_001230141.1.
- D-Glucose 6-phosphate <=> beta-D-glucose 6-phosphate in the cytosol. alpha-D-Glucose 6-phosphate ketol-isomerase (EC 5.3.1.9), encoded by G209_RS45235 or WP_000790028.1.
- beta-D-glucose 6-phosphate <=> D-Fructose 6-phosphate in the cytosol. beta-D-Glucose 6-phosphate ketol-isomerase (EC 5.3.1.9), encoded by WP_000790028.1 or G209_RS45235.
- ATP + D-Fructose 6-phosphate => ADP + D-Fructose 1,6-bisphosphate + proton in the cytosol. Phosphofructokinase (EC 2.7.1.11), encoded by 1275976.3.4480_22.peg or 1275976.3.495_23.peg.
- D-Fructose 1,6-bisphosphate <=> Dihydroxyacetone phosphate + Glyceraldehyde 3-phosphate in the cytosol. Fructose-Bisphosphate Aldolase (EC 4.1.2.13), encoded by 1275976.3.1790_5.peg or 1275976.3.3953_4.peg.
- Dihydroxyacetone phosphate <=> Glyceraldehyde 3-phosphate in the cytosol. Triose-Phosphate Isomerase (EC 5.3.1.1), encoded by 1275976.3.4500_45.peg.
- Glyceraldehyde 3-phosphate + Nicotinamide adenine dinucleotide + hydrogenphosphate <=> 3-Phospho-D-glyceroyl phosphate + proton + Nicotinamide adenine dinucleotide - reduced in the cytosol. Glyceraldehyde-3-Phosphate Dehydrogenase (EC 1.2.1.12, 1.2.1.59), no gene assigned.
- 3-Phospho-D-glyceroyl phosphate + Water => 3-Phospho-D-glycerate + proton + hydrogenphosphate in the cytosol. Acylphosphatase (EC 3.6.1.7), encoded by G209_RS27595.
- 3-Phospho-D-glycerate + ATP <=> 3-Phospho-D-glyceroyl phosphate + ADP in the cytosol. Phosphoglycerate Kinase (EC 2.7.2.3), encoded by 1275976.3.1789_30.peg.
- 3-Phospho-D-glyceroyl phosphate <=> 2,3-bisphosphonato-D-glycerate(5-) + proton in the cytosol. Diphosphoglyceromutase (EC 5.4.2.4), encoded by G209_RS32885 or G209_RS32775 or WP_000790545.1.
- Glyceraldehyde 3-phosphate + Nicotinamide adenine dinucleotide phosphate + hydrogenphosphate <=> 3-Phospho-D-glyceroyl phosphate + proton + Nicotinamide adenine dinucleotide phosphate - reduced in the cytosol. D-Glyceraldehyde-3-phosphate:NADP+ oxidoreductase(phosphorylating) (EC 1.2.1.13, 1.2.1.59), encoded by 1275976.3.2389_12.peg.
- D-Glycerate 2-phosphate <=> 3-Phospho-D-glycerate in the cytosol. Phosphoglycerate Mutase (EC 5.4.2.1, 5.4.2.11, 5.4.2.12), encoded by 1275976.3.2455_33.peg or 1275976.3.5_33.peg.
- D-Fructose 1,6-bisphosphate + Water => D-Fructose 6-phosphate + hydrogenphosphate in the cytosol. Fructose-Bisphosphatase (EC 3.1.3.11), encoded by 1275976.3.2244_8.peg or 1275976.3.4504_10.peg.
- D-Glucose 6-phosphate <=> D-Fructose 6-phosphate in the cytosol. Glucose-6-Phosphate Isomerase (EC 5.3.1.9), encoded by 1275976.3.4015_27.peg.
- D-Glucose 1-phosphate <=> D-Glucose 6-phosphate in the cytosol. Phosphoglucomutase (EC 5.4.2.2, 5.4.2.5, 5.4.2.8), no gene assigned.
- Water + Salicin 6-phosphate => 2-(Hydroxymethyl)phenol + beta-D-glucose 6-phosphate in the cytosol. Salicin 6 phosphate glucohydrolase (EC 3.2.1.86), encoded by (WP_001230141.1 or G209_RS34910 or WP_000078778.1 or WP_001270479.1) or (WP_001230141.1 or WP_001270479.1 or G209_RS34910 or WP_000078778.1).
- Arbutin 6-phosphate + Water => D-Glucose 6-phosphate + Hydroquinone in the cytosol. Arbutin 6-phosphate glucohydrolase (EC 3.2.1.86), encoded by WP_001230141.1 or G209_RS34910 or WP_000078778.1 or WP_001270479.1.
- Arbutin 6-phosphate + Water => beta-D-glucose 6-phosphate + Hydroquinone in the cytosol. Arbutin 6-phosphate glucohydrolase (EC 3.2.1.86), encoded by (WP_001230141.1 or G209_RS34910 or WP_000078778.1 or WP_001270479.1) or (WP_001270479.1 or WP_000078778.1 or G209_RS34910 or WP_001230141.1).
- Ethanol + Nicotinamide adenine dinucleotide <=> Acetaldehyde + proton + Nicotinamide adenine dinucleotide - reduced in the cytosol. alcohol dehydrogenase (ethanol) (EC 1.1.1.1, 1.1.1.71), encoded by (WP_000864924.1 or G209_RS30830 or G209_RS37180 or WP_000152557.1 or G209_RS29940) or (WP_000864924.1 or G209_RS30830 or G209_RS37180 or WP_000152557.1 or G209_RS29940).
- Acetaldehyde + Water + Nicotinamide adenine dinucleotide => Acetate + 2 proton + Nicotinamide adenine dinucleotide - reduced in the cytosol. Aldehyde Dehydrogenase (Acetaldehyde, NAD) (EC 1.2.1.3, 1.2.1.5), encoded by WP_000153505.1 or WP_001748826.1 or WP_000183988.1 or G209_RS34520.
- Acetate + ATP + Coenzyme A => Acetyl-CoA + AMP + Diphosphate in the cytosol. Acetyl Coenzyme A Synthetase (EC 6.2.1.1), encoded by G209_RS36240 or WP_000083877.1.
- S-Acetyldihydrolipoamide + Coenzyme A <=> Acetyl-CoA + dihydrolipoamide in the cytosol. pyruvate dehydrogenase (dihydrolipoamide) reversible (EC 2.3.1.12), encoded by G209_RS40265.
- dihydrolipoamide + Nicotinamide adenine dinucleotide => proton + lipoamide + Nicotinamide adenine dinucleotide - reduced in the cytosol. pyruvate dehydrogenase (dihydrolipoamide dehydrogenase) (EC 1.8.1.4), encoded by G209_RS47110.
- Acetaldehyde + Thiamine diphosphate <=> Hydroxy ethyl Thiamin diphosphate in the cytosol. Thiamin diphosphate carboxylase, encoded by G209_RS49505 or G209_RS49505.
- D-Glyceraldehyde + Water + Nicotinamide adenine dinucleotide => D-glycerate + 2 proton + Nicotinamide adenine dinucleotide - reduced in the cytosol. aldehyde dehydrogenase D glyceraldehyde NAD, encoded by WP_000153505.1 or WP_001748826.1 or WP_000183988.1 or G209_RS34520.
- 6-Phospho-beta-D-glucosyl-(1,4)-D-glucose + Water => D-Glucose 6-phosphate + D-glucose in the cytosol. 6-phospho-beta-glucosidase (EC 3.2.1.86), encoded by (WP_001270479.1 or G209_RS34910 or WP_000078778.1 or WP_001230141.1) or (WP_001230141.1 or G209_RS34910 or WP_000078778.1 or WP_001270479.1).
- beta D-glucose <=> D-glucose in the cytosol. aldose 1-epimerase (glucose), reversible (EC 5.1.3.3), encoded by (WP_001749216.1 or G209_RS26520) or G209_RS26535.
- ATP + D-glucose => ADP + D-Glucose 6-phosphate + proton in the cytosol. Hexokinase (D-Glucose:ATP) (EC 2.7.1.1, 2.7.1.2), encoded by G209_RS49495 or WP_000170380.1.
- D-Glycerate 2-phosphate <=> Water + Phosphoenolpyruvate in the cytosol. Enolase (EC 4.2.1.11), encoded by 1275976.3.1919_3.peg.
- ADP + proton + Phosphoenolpyruvate => ATP + Pyruvate in the cytosol. Pyruvate Kinase (EC 2.7.1.40), encoded by 1275976.3.1153_36.peg or 1275976.3.545_36.peg.
- L-lactate + Nicotinamide adenine dinucleotide <=> proton + Nicotinamide adenine dinucleotide - reduced + Pyruvate in the cytosol. L-Lactate Dehydrogenase (EC 1.1.1.27), encoded by G209_RS39455 or G209_RS39455.
- ATP + Water + Pyruvate => AMP + 2 proton + Phosphoenolpyruvate + hydrogenphosphate in the cytosol. phosphoenolpyruvate synthase (EC 2.7.9.2), encoded by WP_001748370.1 or G209_RS28895.
- ATP + D-Fructose 1-phosphate => ADP + D-Fructose 1,6-bisphosphate + proton in the cytosol. fructose-1-phosphate kinase (EC 2.7.1.56), encoded by ((G209_RS44645 or WP_001748603.1 or WP_000091249.1) and unknown gene) or (WP_001049367.1 or G209_RS26525).
- D-Glucose 1-phosphate + Water => D-glucose + hydrogenphosphate in the cytosol. Glucose-1-phosphatase, irreversible, encoded by WP_000965695.1 or G209_RS27755.
- ATP + D-Glucose 1-phosphate + proton => ADP alpha-D-glucoside(2-) + Diphosphate in the cytosol. glucose-1-phosphate adenylyltransferase (EC 2.7.7.27), encoded by unknown gene and (G209_RS38680 or WP_000253995.1).
- ATP + beta D-glucose => ADP + beta-D-glucose 6-phosphate + proton in the cytosol. ATPD-glucose 6-phosphotransferase (EC 2.7.1.1), encoded by G209_RS49495 or WP_000170380.1.
- 3-Phospho-D-erythronate <=> Water + Phosphoenol-4-deoxy-3-tetrulosonate in the cytosol. 3-Phospho-D-erythronate hydro-lyase, encoded by WP_001255563.1 or G209_RS42945.
- ATP + D-Tagatose 6-phosphate => ADP + proton + D-Tagatose 1,6-biphosphate in the cytosol. Phosphofructokinase (EC 2.7.1.11), encoded by ((WP_001748603.1 or WP_000091249.1 or G209_RS44645) and unknown gene) or G209_RS47505 or (G209_RS26525 or WP_001049367.1).